bin19.mdl (vicru93/Community-scale-metabolic-modelling-in-AD): Alanine, aspartate and glutamate metabolism
Organism: an organism or community that the file does not name
15 reactions and 40 genes.
The model file names no subsystems; reactions are grouped by the subsystem or pathway that their identifiers have in BiGG, VMH, KEGG or MetaCyc, so a group may be only a fragment of its pathway.

reaction | equation | compartment | EC | gene rule | PMID
rxn00113_c0: Carbon-dioxide:ammonia ligase (ADP-forming,carbamate-phosphorylating) | H2O + 2 ATP + CO2 + NH3 → 2 ADP + Phosphate + 3 H+ + Carbamoylphosphate | cytosol | 6.3.4.16 | bin19.fa_assembly.RAST.CDS.1568 and bin19.fa_assembly.RAST.CDS.1568_mRNA | -
rxn00504_c0: (S)-1-pyrroline-5-carboxylate:NADP+ oxidoreductase | 2 H2O + NADP + 1-Pyrroline-5-carboxylate ⇌ NADPH + L-Glutamate + H+ | cytosol | 1.5.1.12 | bin19.fa_assembly.RAST.CDS.2074 | -
rxn00191_c0: L-Alanine:2-oxoglutarate aminotransferase | 2-Oxoglutarate + L-Alanine ⇌ Pyruvate + L-Glutamate | cytosol | 2.6.1.2 | bin19.fa_assembly.RAST.CDS.1554_mRNA and bin19.fa_assembly.RAST.CDS.1554 | -
rxn00555_c0: L-glutamine:D-fructose-6-phosphate isomerase (deaminating) | L-Glutamine + D-fructose-6-phosphate ⇌ L-Glutamate + D-Glucosamine phosphate | cytosol | 2.6.1.16 | bin19.fa_assembly.RAST.CDS.1299_mRNA and bin19.fa_assembly.RAST.CDS.1299 | -
rxn00187_c0: L-Glutamate:ammonia ligase (ADP-forming) | ATP + NH3 + L-Glutamate → ADP + Phosphate + L-Glutamine + H+ | cytosol | 6.3.1.2 | (bin19.fa_assembly.RAST.CDS.1553 and bin19.fa_assembly.RAST.CDS.1553_mRNA) or (bin19.fa_assembly.RAST.CDS.299 and bin19.fa_assembly.RAST.CDS.299_mRNA) | -
rxn00189_c0: L-Glutamine amidohydrolase | H2O + L-Glutamine → NH3 + L-Glutamate | cytosol | 3.5.1.38, 3.5.1.2, 6.3.5.4, 6.3.5.5 | bin19.fa_assembly.RAST.CDS.2100_mRNA and bin19.fa_assembly.RAST.CDS.1208 and bin19.fa_assembly.RAST.CDS.2101_mRNA and bin19.fa_assembly.RAST.CDS.2101 and bin19.fa_assembly.RAST.CDS.2100 | -
rxn00184_c0: L-Glutamate:NADP+ oxidoreductase (deaminating) | H2O + NADP + L-Glutamate ⇌ NADPH + NH3 + 2-Oxoglutarate + H+ | cytosol | 1.4.1.4, 1.4.1.3 | (bin19.fa_assembly.RAST.CDS.784 and bin19.fa_assembly.RAST.CDS.784_mRNA) or (bin19.fa_assembly.RAST.CDS.374_mRNA and bin19.fa_assembly.RAST.CDS.374) or (bin19.fa_assembly.RAST.CDS.1850_mRNA and bin19.fa_assembly.RAST.CDS.375 and bin19.fa_assembly.RAST.CDS.1850 and bin19.fa_assembly.RAST.CDS.375_mRNA) | -
rxn00260_c0: L-Aspartate:2-oxoglutarate aminotransferase | 2-Oxoglutarate + L-Aspartate ⇌ L-Glutamate + Oxaloacetate | cytosol | 2.6.1.1 | bin19.fa_assembly.RAST.CDS.335 and bin19.fa_assembly.RAST.CDS.335_mRNA | -
rxn00085_c0: L-Glutamate:NADP+ oxidoreductase (transaminating) | NADP + 2 L-Glutamate ⇌ NADPH + 2-Oxoglutarate + L-Glutamine + H+ | cytosol | 1.4.1.13 | bin19.fa_assembly.RAST.CDS.375_mRNA and bin19.fa_assembly.RAST.CDS.1850_mRNA and bin19.fa_assembly.RAST.CDS.374 and bin19.fa_assembly.RAST.CDS.1850 and bin19.fa_assembly.RAST.CDS.374_mRNA and bin19.fa_assembly.RAST.CDS.375 | -
rxn00262_c0: L-Aspartic acid:oxygen oxidoreductase (deaminating) | H2O + O2 + L-Aspartate → NH3 + H2O2 + Oxaloacetate | cytosol | 1.4.3.16, 1.4.3.2 | bin19.fa_assembly.RAST.CDS.2296_mRNA and bin19.fa_assembly.RAST.CDS.2296 | -
rxn00802_c0: 2-(Nomega-L-arginino)succinate arginine-lyase (fumarate-forming) | L-Argininosuccinate ⇌ L-Arginine + Fumarate | cytosol | 4.3.2.1 | bin19.fa_assembly.RAST.CDS.1792_mRNA and bin19.fa_assembly.RAST.CDS.1792 | -
rxn00340_c0: L-Aspartate:ammonia ligase (AMP-forming) | ATP + NH3 + L-Aspartate → PPi + AMP + 2 H+ + L-Asparagine | cytosol | 6.3.1.1, 6.3.5.4 | bin19.fa_assembly.RAST.CDS.1449 and bin19.fa_assembly.RAST.CDS.1449_mRNA | -
rxn00342_c0: L-Asparagine amidohydrolase | H2O + L-Asparagine → NH3 + L-Aspartate | cytosol | 3.5.1.38, 3.5.1.1 | (bin19.fa_assembly.RAST.CDS.1124_mRNA and bin19.fa_assembly.RAST.CDS.1124) or (bin19.fa_assembly.RAST.CDS.1067 and bin19.fa_assembly.RAST.CDS.1067_mRNA) | -
rxn00348_c0: aspartate racemase | L-Aspartate ⇌ D-Aspartate | cytosol | 5.1.1.13 | bin19.fa_assembly.RAST.CDS.1649_mRNA and bin19.fa_assembly.RAST.CDS.1649 | -
rxn01434_c0: L-Citrulline:L-aspartate ligase (AMP-forming) | ATP + L-Aspartate + Citrulline → PPi + AMP + 2 H+ + L-Argininosuccinate | cytosol | 6.3.4.5 | bin19.fa_assembly.RAST.CDS.1798 and bin19.fa_assembly.RAST.CDS.1798_mRNA | -